Organism: Rattus norvegicus
Category: Metabolic
Propagated by homology from PW017338

## Summary
A triglyceride (TG, triacylglycerol, TAG, or triacylglyceride) is an ester derived from glycerol and three fatty acids. Triglycerides are the main constituents of body fat in humans and other animals, as well as vegetable fat. They are also present in the blood to enable the bidirectional transference of adipose fat and blood glucose from the liver, and are a major component of human skin oils (Wikipedia). De novo biosynthesis of triglycerides is also known as the phosphatidic acid pathway, and it is mainly associated with the liver and adipose tissue. All membrane-localized enzymes are coloured dark green in the image. First, dihydroxyacetone phosphate (or glycerone phosphate) from glycolysis is used by the cytosolic enzyme glycerol-3-phosphate dehydrogenase [NAD(+)] to synthesize sn-glycerol 3-phosphate. Second, the mitochondrial outer membrane enzyme glycerol-3-phosphate acyltransferase esterifies an acyl-group to the sn-1 position of sn-glycerol 3-phosphate to form 1-acyl-sn-glycerol 3-phosphate (lysophosphatidic acid or LPA). The next three steps are localized to the endoplasmic reticulum membrane. The enzyme 1-acyl-sn-glycerol-3-phosphate acyltransferase converts LPA into phosphatidic acid (1,2-diacyl-sn-glycerol 3-phosphate) by esterifying an acyl-group to the sn-2 position of the glycerol backbone. Next, magnesium-dependent phosphatidate phosphatase catalyzes the conversion of phosphatidic acid into diacylglycerol. Last, the enzyme diacylglycerol O-acyltransferase synthesizes triacylglycerol from diacylglycerol and a fatty acyl-CoA.

## Proteins
Glycerol-3-phosphate dehydrogenase [NAD(+)] (Gpd1l, D3ZAP9); Glycerol-3-phosphate acyltransferase 2, mitochondrial (Gpat2, D3ZI76); 1-acylglycerol-3-phosphate O-acyltransferase 1; Lipin 2; Diacylglycerol O-acyltransferase 1 (Dgat1, Q9ERM3)

## Metabolites
Coenzyme A; DG(14:0/18:1(11Z)/0:0); Dihydroxyacetone phosphate; Docosahexaenoyl-CoA; Glycerol 3-phosphate; Hydrogen Ion; LPA(14:0/0:0); NAD; NADH; PA(14:0/18:1(11Z)); Phosphate; TG(14:0/18:1(11Z)/22:6(4Z,7Z,10Z,13Z,16Z,19Z)); Tetradecanoyl-CoA; Water; cis-Vaccenoyl-CoA

## Reactions and transport
1. NADH + Dihydroxyacetone phosphate + Hydrogen Ion => NAD + Glycerol 3-phosphate; enzyme: Glycerol-3-phosphate dehydrogenase [NAD(+)], cytoplasmic (Gpd1l)
2. Tetradecanoyl-CoA + Glycerol 3-phosphate => Coenzyme A + LPA(14:0/0:0); enzyme: Glycerol-3-phosphate acyltransferase 2, mitochondrial (Gpat2)
3. Transport: LPA(14:0/0:0) [Mitochondrial Outer Membrane] => LPA(14:0/0:0) [Endoplasmic Reticulum Membrane]
4. LPA(14:0/0:0) + cis-Vaccenoyl-CoA => Coenzyme A + PA(14:0/18:1(11Z)); enzyme: 1-acylglycerol-3-phosphate O-acyltransferase 1
5. Water + PA(14:0/18:1(11Z)) => DG(14:0/18:1(11Z)/0:0) + Phosphate; enzyme: Lipin 2
6. Docosahexaenoyl-CoA + DG(14:0/18:1(11Z)/0:0) => Coenzyme A + TG(14:0/18:1(11Z)/22:6(4Z,7Z,10Z,13Z,16Z,19Z)); enzyme: Diacylglycerol O-acyltransferase (Dgat1)

## Linked pathways
Glycolysis via Dihydroxyacetone phosphate

Pathway: De Novo Triacylglycerol Biosynthesis TG(14:0/18:1(11Z)/22:6(4Z,7Z,10Z,13Z,16Z,19Z)) (SMP0088094, PW089113)